AGORA2 Lactobacillus acidophilus ATCC 4796: genome-scale metabolic model of Lactobacillus acidophilus ATCC 4796 (version 2.01)
AGORA2 reconstructs the metabolism of human-associated microbes: drafts from KBase/ModelSEED refined with the DEMETER pipeline (Heinken et al. 2023, PMID 36658342).

The model has 845 reactions, 794 metabolites and 573 genes. Metabolites by compartment: cytoplasm 645, extracellular 149.
Reactions are grouped by the subsystem they have in other AGORA2 strains.

Subsystems (reactions, genes):
- Exchange/demand reaction: 160, 114
- Transport, extracellular: 143, 113
- Glycerophospholipid metabolism: 72, 16
- Cell wall biosynthesis: 55, 19
- Nucleotide interconversion: 52, 26
- Glycolysis/gluconeogenesis: 27, 35
- Fatty acid synthesis: 26, 1
- Peptide metabolism: 18, 2
- Starch and sucrose metabolism: 18, 14
- Pentose phosphate pathway: 16, 16
- Methionine and cysteine metabolism: 14, 18
- Folate metabolism: 14, 10
- Pyruvate metabolism: 13, 18
- Vitamin B6 metabolism: 12, 4
- Pyrimidine synthesis: 12, 18
- Purine synthesis: 11, 12
- Alanine and aspartate metabolism: 10, 11
- Glycine, serine, alanine, and threonine metabolism: 10, 9
- Aminosugar metabolism: 9, 8
- Plant polysaccharide degradation: 9, 7
- Lysine metabolism: 8, 8
- CoA synthesis: 8, 6
- Bile acid metabolism: 8, 0
- Fructose and mannose metabolism: 7, 6
- Fatty acid oxidation: 6, 1
- Galactose metabolism: 6, 12
- NAD metabolism: 6, 6
- Arginine and proline metabolism: 5, 5
- Respiration: 5, 11
- Citric acid cycle: 5, 6
- Squalene and cholesterol synthesis: 5, 5
- Vitamin B2 metabolism: 5, 6
- Thiamine metabolism: 5, 6
- Purine catabolism: 4, 6
- Vitamin B12 metabolism: 4, 3
- Nucleotide salvage pathway: 4, 7
- Drug metabolism: 4, 3
- Valine, leucine, and isoleucine metabolism: 4, 2
- Pentose and glucuronate interconversions: 3, 4
- Urea cycle: 3, 3
- Transport: 3, 0
- Pyrimidine catabolism: 3, 5
- Cholesterol metabolism: 3, 1
- Benzoate degradation: 2, 3
- Tryptophan metabolism: 2, 1
- Reactions with no subsystem: 2, 0
- Glutamate metabolism: 2, 2
- Glyoxylate and dicarboxylate metabolism: 2, 1
- Phenylalanine metabolism: 2, 1
- Propanoate metabolism: 2, 5
- Butanoate metabolism: 2, 1
- Glutathione metabolism: 1, 2
- Terpenoid backbone biosynthesis: 1, 1
- Exchange and demand reactions: 1, 0
- Heparan sulfate degradation: 1, 2
- Lipopolysaccharide biosynthesis: 1, 2
- tRNA Charging: 1, 1
- Tetrahydrobiopterin metabolism: 1, 0
- Selenoamino acid metabolism: 1, 2
- Oxidative phosphorylation: 1, 1
- ROS detoxification: 1, 1
- Others: 1, 1
- Sulfur metabolism: 1, 3
- Tyrosine metabolism: 1, 1
- Unassigned: 1, 1

Biomass reaction biomass525: 0.0078094 acyl carrier protein + 0.092476 Peptidoglycan polymer (n subunits) + 0.50006 L-alanine + 0.0078094 S-Adenosyl-L-methionine + 0.28827 L-arginine + 0.23468 L-asparagine + 0.23468 L-aspartate + 40.1701 ATP + 0.0078094 calcium(2+) + 0.0078094 Chloride + 0.0078094 Coenzyme A + 0.0078094 Co2+ + 0.12988 CTP + 0.0078094 Cu2+ + 0.08898 L-cysteine + 0.011747 dATP + 0.011747 dCTP + 0.011747 dGTP + DNA replication + 0.011747 dTTP + 0.0078094 Flavin adenine dinucleotide oxidized + 0.0078094 Fe2+ + 0.0078094 Fe3+ + 0.25601 L-glutamine + 0.25601 L-glutamate + 0.5958 Glycine + 0.001806 glycerol teichoic acid (n=45), linked, unsubstituted + 0.001806 glycerol teichoic acid (n=45), linked, D-ala substituted + 0.001806 glycerol teichoic acid (n=45), linked, glucose substituted + 0.2091 GTP + 34.7965 Water + 0.092623 L-histidine + 0.28255 L-isoleucine + 0.0078094 potassium + 0.43866 L-leucine + 0.33355 L-lysine + 0.14934 L-methionine + 0.0078094 magnesium + 0.0078094 Mn2+ + 0.0078094 Nicotinamide adenine dinucleotide + 0.0078094 Nicotinamide adenine dinucleotide phosphate + 0.18056 L-phenylalanine + 0.21543 L-proline + Protein biosynthesis + 0.0078094 Pyridoxal 5-phosphate + 0.0078094 Riboflavin + RNA transcription + 0.2097 L-serine + 0.0078094 sulfate + 0.001885 minor teichoic acid (acetylgalactosamine glucose phosphate, n=30) + 0.24665 L-threonine + 0.055157 L-tryptophan + 0.13425 L-tyrosine + 0.092476 Undecaprenyl diphosphate + 0.14027 UTP + 0.4116 L-valine + 0.0078094 Zinc => 0.092476 Peptidoglycan polymer (n-1 subunits) + 40 ADP + 0.0078094 apoprotein + Produced biomass + 40 proton + 39.9922 hydrogenphosphate + 0.6024 Diphosphate